# Cyanoamino acid metabolism - Sphingopyxis sp. FD7
KEGG pathway spfd00460
Organism: Sphingopyxis sp. FD7 (Prokaryotes > Bacteria > Alphaproteobacteria > Sphingopyxis)
The steps and any description are KEGG's general ones. This genome's genes are matched to them by orthology.
Only part of this genome's gene assignments is listed here.
Class: Metabolism > Metabolism of other amino acids

## Reactions
alpha-Aminopropiononitrile => Alanine. alpha-Aminopropiononitrile + 2 H2O <=> Alanine + Ammonia (R03542, EC 3.5.5.1). Catalysed by nitrilase: SPYCA_1533.
gamma-Amino-gamma-cyanobutanoate => Glutamate. gamma-Amino-gamma-cyanobutanoate + 2 H2O <=> Glutamate + Ammonia (R01887, EC 3.5.5.1). Catalysed by nitrilase: SPYCA_1533.
L-Asparagine => L-Aspartate. L-Asparagine + H2O <=> L-Aspartate + Ammonia (R00485, EC 3.5.1.1). Catalysed by L-asparaginase: SPYCA_2214; L-asparaginase / beta-aspartyl-peptidase: SPYCA_3118.
Dhurrin => (S)-4-Hydroxymandelonitrile. Dhurrin + H2O <=> (S)-4-Hydroxymandelonitrile + beta-D-Glucose (R10035, EC 3.2.1.21). Catalysed by beta-glucosidase: SPYCA_1712, SPYCA_3168; beta-glucosidase: SPYCA_1707.
Glycine <=> L-Serine. 5,10-Methylenetetrahydrofolate + Glycine + H2O <=> Tetrahydrofolate + L-Serine (R00945, EC 2.1.2.1). Catalysed by glycine hydroxymethyltransferase: glyA (SPYCA_1784).
Prunasin => Mandelonitrile. Prunasin + H2O <=> Mandelonitrile + D-Glucose (R02558, EC 3.2.1.21). Catalysed by beta-glucosidase: SPYCA_1712, SPYCA_3168; beta-glucosidase: SPYCA_1707.
Amygdalin => Prunasin. Prunasin + D-Glucose <=> Amygdalin + H2O (R02985, EC 3.2.1.21). Catalysed by beta-glucosidase: SPYCA_1712, SPYCA_3168; beta-glucosidase: SPYCA_1707.
Lotaustralin => (2R)-2-Hydroxy-2-methylbutanenitrile. Lotaustralin + H2O <=> (2R)-2-Hydroxy-2-methylbutanenitrile + beta-D-Glucose (R10039, EC 3.2.1.21). Catalysed by beta-glucosidase: SPYCA_1712, SPYCA_3168; beta-glucosidase: SPYCA_1707.
Linamarin => Acetone cyanohydrin. Linamarin + H2O <=> Acetone cyanohydrin + beta-D-Glucose (R10040, EC 3.2.1.21). Catalysed by beta-glucosidase: SPYCA_1712, SPYCA_3168; beta-glucosidase: SPYCA_1707.
